De Novo Triacylglycerol Biosynthesis TG(15:0/14:0/22:1(13Z)) (SMP0132261, PW133929)

Organism: Mus musculus
Category: Metabolite Pathway / Metabolic
Propagated by homology from PW017810

Summary:
A triglyceride (TG, triacylglycerol, TAG, or triacylglyceride) is an ester derived from glycerol and three fatty acids. Triglycerides are the main constituents of body fat in humans and other animals, as well as vegetable fat. They are also present in the blood to enable the bidirectional transference of adipose fat and blood glucose from the liver, and are a major component of human skin oils. (Wikipedia) De novo biosynthesis of triglycerides is also known as the phosphatidic acid pathway, and it is mainly associated with the liver and adipose tissue. All membrane-localized enzymes are coloured dark green in the image. First, dihydroxyacetone phosphate (or glycerone phosphate) from glycolysis is used by the cytosolic enzyme glycerol-3-phosphate dehydrogenase [NAD(+)] to synthesize sn-glycerol 3-phosphate. Second, the mitochondrial outer membrane enzyme glycerol-3-phosphate acyltransferase esterifies an acyl-group to the sn-1 position of sn-glycerol 3-phosphate to form 1-acyl-sn-glycerol 3-phosphate (lysophosphatidic acid or LPA). The next three steps are localized to the endoplasmic reticulum membrane. The enzyme 1-acyl-sn-glycerol-3-phosphate acyltransferase converts LPA into phosphatidic acid (1,2-diacyl-sn-glycerol 3-phosphate) by esterifying an acyl-group to the sn-2 position of the glycerol backbone. Next, magnesium-dependent phosphatidate phosphatase catalyzes the conversion of phosphatidic acid into diacylglycerol. Last, the enzyme diacylglycerol O-acyltransferase synthesizes triacylglycerol from diacylglycerol and a fatty acyl-CoA.

Proteins:
Glycerol-3-phosphate dehydrogenase [NAD(+)], cytoplasmic (Gpd1, P13707)

Metabolites:
Coenzyme A; DG(15:0/14:0/0:0); Dihydroxyacetone phosphate; Erucoyl-CoA; Glycerol 3-phosphate; Hydrogen Ion; LysoPA(15:0/0:0); NAD; NADH; PA(15:0/14:0); Pentadecanoyl-CoA; Phosphate; Tetradecanoyl-CoA ; TG(15:0/14:0/22:1(13Z)); Water

Reactions among these elements:
1. Dihydroxyacetone phosphate + NADH => Glycerol 3-phosphate + NAD; catalysed by Glycerol-3-phosphate dehydrogenase [NAD(+)], cytoplasmic (Gpd1)
2. Pentadecanoyl-CoA + Glycerol 3-phosphate => Coenzyme A + LysoPA(15:0/0:0); catalysed by Glycerol-3-phosphate acyltransferase (Gpam), glycerol-3-phosphate acyltransferase
3. LysoPA(15:0/0:0) + Tetradecanoyl-CoA  => Coenzyme A + PA(15:0/14:0); catalysed by 1-Acyl-sn-glycerol-3-phosphate acyltransferase
4. PA(15:0/14:0) + Water => DG(15:0/14:0/0:0) + Phosphate; catalysed by Phosphatidate phosphatase
5. DG(15:0/14:0/0:0) + Erucoyl-CoA => TG(15:0/14:0/22:1(13Z)) + Coenzyme A; catalysed by Diacylglycerol O-acyltransferase

References:
PMID 3027100, PMID 3755721, PMID 3015943, PMID 1721057, PMID 16682971, PMID 16141072, PMID 9299423, PMID 14656967, PMID 15367102, PMID 11792863, PMID 11138012, PMID 9789033